One subsystem of Path2Models BMID000000142342, a genome-scale metabolic model of Lactobacillus helveticus (strain H10): 7 reactions and 2 genes.
The model assigns no subsystems; reactions are grouped by the KEGG pathway of their KEGG reaction, so a group may be only a fragment of its pathway. Arrows are two-way because the pipeline did not curate directions.

1. ATP:pyridoxal 5'-phosphotransferase, EC 2.7.1.35
   H(+) + pyridoxamine 5'-phosphate(1-) + ADP <-> ATP + pyridoxaminium(1+)  (intracellular)
   Genes: LBHH_1105
   KEGG R02493

2. pyridoxamine-5'-phosphate phosphohydrolase, EC 3.1.3.74
   H2O + pyridoxamine 5'-phosphate(1-) <-> pyridoxaminium(1+) + phosphate  (intracellular)
   Genes: LBHH_1105
   KEGG R02494

3. ATP:pyridoxine 5'-phosphotransferase, EC 2.7.1.-, 2.7.1.35
   H(+) + pyridoxine 5'-phosphate(2-) + ADP <-> ATP + pyridoxine  (intracellular)
   Genes: LBHH_1105
   KEGG R01909

4. pyridoxine-5'-phosphate phosphohydrolase, EC 3.1.3.74
   H2O + pyridoxine 5'-phosphate(2-) <-> pyridoxine + phosphate  (intracellular)
   Genes: LBHH_1105
   KEGG R01911

5. O-Phospho-4-hydroxy-L-threonine phospho-lyase (adding water), EC 4.2.3.1
   H2O + 4-(phosphonooxy)-L-threonine <-> 4-hydroxy-L-threonine + phosphate  (intracellular)
   Genes: LBHH_0849
   KEGG R05086

6. ATP:pyridoxal 5'-phosphotransferase, EC 2.7.1.35
   H(+) + pyridoxal 5'-phosphate + ADP <-> ATP + pyridoxal  (intracellular)
   Genes: LBHH_1105
   KEGG R00174

7. pyridoxal-5'-phosphate phosphohydrolase, EC 3.1.3.74
   pyridoxal + phosphate <-> pyridoxal 5'-phosphate + H2O  (intracellular)
   Genes: LBHH_1105
   KEGG R00173

Genes: LBHH_1105, LBHH_0849

Subsystem: Vitamin B6 metabolism